One subsystem of Lactobacillus crispatus strain PSS7772C (Tjmoutinho/Lactobacillus), a genome-scale metabolic model of Lactobacillus crispatus: 3 reactions and 5 genes.
The model file names no subsystems; reactions are grouped by the subsystem or pathway that their identifiers have in BiGG, VMH, KEGG or MetaCyc, so a group may be only a fragment of its pathway.

1. ATP:acetate phosphotransferase, EC 2.7.2.1, 2.7.2.15
   ATP + Acetate <=> ADP + Acetylphosphate  (cytosol)
   Genes: 47770__SBML_DOT$SBML_DOT__peg_._1203 or 47770__SBML_DOT$SBML_DOT__peg_._2273 or 47770__SBML_DOT$SBML_DOT__peg_._686

2. acetyl-CoA:phosphate acetyltransferase, EC 2.3.1.8
   Phosphate + Acetyl-CoA <=> CoA + Acetylphosphate  (cytosol)
   Genes: 47770__SBML_DOT$SBML_DOT__peg_._2240

3. L-arginine:taurine amidinotransferase, EC 2.1.4.1
   L-Arginine + Taurine <=> Ornithine + Taurocyamine  (cytosol)
   Genes: 47770__SBML_DOT$SBML_DOT__peg_._67

Subsystem: Taurine and hypotaurine metabolism